AGORA2 Selenomonas ruminantium subsp ruminantium ATCC 12561: Sulfur metabolism
Organism: Selenomonas ruminantium subsp ruminantium ATCC 12561
4 reactions and 6 genes.

1. AMP,sulfite:(FAD) oxidoreductase (AMPSO3OX), EC 1.8.99.2
   AMP + FAD + 2 H+ + Sulfite <-> 5-adenylyl sulfate(2-) + FADH2  (cytosol)
   Genes: G598_RS0114380 and G598_RS0114375
   MetaNetX MNXR85785

2. Sulfate adenyltransferase (SADT2), EC 2.7.7.4
   ATP + GTP + H2O + sulfate -> 5-adenylyl sulfate(2-) + GDP + phosphate + Diphosphate  (cytosol)
   Genes: G598_RS0114390 and G598_RS0114385
   MetaNetX MNXR69878

3. sulfite reductase (NADPH2) (SULRi), EC 1.8.1.2
   5 H+ + 3 NADPH + Sulfite -> 3 H2O + Hydrogen sulfide + 3 NADP+  (cytosol)

4. Thioredoxin reductase (EC 1.8.1.9) (TRDRr)
   H+ + NADPH + Oxidized thioredoxin <-> NADP+ + Reduced thioredoxin  (cytosol)
   Genes: G598_RS0105415 or G598_RS0100235
   MetaNetX MNXR84310

Genes: G598_RS0114380, G598_RS0114375, G598_RS0114390, G598_RS0114385, G598_RS0105415, G598_RS0100235